Calvin-Benson-Bassham cycle in an organism or community that the file does not name
Subsystem of PlantCoreMetabolism v1.3.0 (ljs1002/Cannell-et-al-Marchantia-carbon-conversion-efficiency), a genome-scale metabolic model of an organism or community that the file does not name. It holds 18 reactions.

1. F16ALDOLASE-RXN:Fructose-bisphosphate aldolase, EC 4.1.2.13
   FRUCTOSE-16-DIPHOSPHATE ⇌ Glyceraldehyde3-phosphate + DIHYDROXY-ACETONE-PHOSPHATE  (plastid)

2. TRIOSEPISOMERIZATION-RXN:Triosephosphate isomerase, EC 5.3.1.1
   Glyceraldehyde3-phosphate ⇌ DIHYDROXY-ACETONE-PHOSPHATE  (plastid)

3. SEDOBISALDOL-RXN:NIL
   DIHYDROXY-ACETONE-PHOSPHATE + ERYTHROSE-4P → D-SEDOHEPTULOSE-1-7-P2  (plastid)

4. SEDOHEPTULOSE-BISPHOSPHATASE-RXN:Sedoheptulose-bisphosphatase, EC 3.1.3.37
   D-SEDOHEPTULOSE-1-7-P2 + H2O → Pi + D-SEDOHEPTULOSE-7-P  (plastid)

5. 1TRANSKETO-RXN:Transketolase, EC 2.2.1.1
   Glyceraldehyde3-phosphate + D-SEDOHEPTULOSE-7-P ⇌ XYLULOSE-5-PHOSPHATE + RIBOSE_5P  (plastid)

6. RIB5PISOM-RXN:Ribose 5-phosphate epimerase, EC 5.3.1.6
   RIBOSE_5P ⇌ RIBULOSE-5P  (plastid)

7. RIBULP3EPIM-RXN:ribulose phosphate 3-epimerase, EC 5.1.3.1
   RIBULOSE-5P ⇌ XYLULOSE-5-PHOSPHATE  (plastid)

8. 2TRANSKETO-RXN:Transketolase, EC 2.2.1.1
   XYLULOSE-5-PHOSPHATE + ERYTHROSE-4P ⇌ Glyceraldehyde3-phosphate + FRUCTOSE-6P  (plastid)

9. PHOSPHORIBULOKINASE-RXN:Phosphoribulokinase, EC 2.7.1.19
   0.1 aATP + 0.9 ATP + RIBULOSE-5P → 0.8 ADP + 0.9 H+ + D-RIBULOSE-15-P2 + 0.2 aADP  (plastid)

10. RIBULOSE-BISPHOSPHATE-CARBOXYLASE-RXN:Ribulose-bisphosphate carboxylase, EC 4.1.1.39
   CARBON-DIOXIDE + H2O + D-RIBULOSE-15-P2 → 2 H+ + 2 3-Phosphoglycerate  (plastid)

11. PHOSGLYPHOS-RXN:Phosphoglycerate kinase, EC 2.7.2.3
   0.9 ATP + 0.1 aATP + 3-Phosphoglycerate + 0.1 H+ ⇌ 0.8 ADP + 0.2 aADP + 1,3-Bisphospho-D-glycerate  (plastid)

12. 1.2.1.13-RXN:Glyceraldehyde-3-phosphate dehydrogenase (NADP+) (phosphorylating)
   1,3-Bisphospho-D-glycerate + NADPH + H+ → Glyceraldehyde3-phosphate + NADP + Pi  (plastid)

13. F16ALDOLASE-RXN:Fructose-bisphosphate aldolase, EC 4.1.2.13
   FRUCTOSE-16-DIPHOSPHATE ⇌ Glyceraldehyde3-phosphate + DIHYDROXY-ACETONE-PHOSPHATE  (cytoplasm)

14. TRIOSEPISOMERIZATION-RXN:Triosephosphate isomerase, EC 5.3.1.1
   Glyceraldehyde3-phosphate ⇌ DIHYDROXY-ACETONE-PHOSPHATE  (cytoplasm)

15. RIBULP3EPIM-RXN:ribulose phosphate 3-epimerase, EC 5.1.3.1
   RIBULOSE-5P ⇌ XYLULOSE-5-PHOSPHATE  (cytoplasm)

16. F16BDEPHOS-RXN:Fructose-bisphosphatase, EC 3.1.3.11
   0.3 H+ + H2O + FRUCTOSE-16-DIPHOSPHATE → FRUCTOSE-6P + 0.7 Pi + 0.3 aPi  (cytoplasm)

17. F16BDEPHOS-RXN:Fructose-bisphosphatase, EC 3.1.3.11
   H2O + FRUCTOSE-16-DIPHOSPHATE → Pi + FRUCTOSE-6P  (plastid)

18. PHOSGLYPHOS-RXN:Phosphoglycerate kinase, EC 2.7.2.3
   0.35 aATP + 0.15 H+ + 3-Phosphoglycerate + 0.65 ATP ⇌ 0.5 ADP + 0.5 aADP + 1,3-Bisphospho-D-glycerate  (cytoplasm)